Organism: Mus musculus
Category: Metabolic

Reactions and transport:
1. NADH + Dihydroxyacetone phosphate + Hydrogen Ion => NAD + Glycerol 3-phosphate; catalysed by Glycerol-3-phosphate dehydrogenase [NAD(+)], cytoplasmic (Gpd1)
2. Decanoyl-CoA + Glycerol 3-phosphate => Coenzyme A + LPA(10:0/0:0); catalysed by Glycerol-3-phosphate acyltransferase 1, mitochondrial (Gpam)
3. Transport: LPA(10:0/0:0) [Mitochondrial Outer Membrane] => LPA(10:0/0:0) [Endoplasmic Reticulum Membrane]
4. LPA(10:0/0:0) + Pentadecanoyl-CoA => Coenzyme A + PA(10:0/15:0); catalysed by 1-acyl-sn-glycerol-3-phosphate acyltransferase beta (Agpat2)
5. PA(10:0/15:0) + Water => DG(10:0/15:0/0:0) + Phosphate; catalysed by Phosphatidate phosphatase LPIN1 (Lpin1)
6. Isoheneicosanoyl-CoA + DG(10:0/15:0/0:0) => Coenzyme A + TG(10:0/15:0/i-21:0); catalysed by Diacylglycerol O-acyltransferase 1 (Dgat1)

Linked pathways:
Glycolysis via Dihydroxyacetone phosphate

Proteins:
Diacylglycerol O-acyltransferase 1 (Dgat1, Q9Z2A7); Glycerol-3-phosphate acyltransferase 1, mitochondrial (Gpam, Q61586); Phosphatidate phosphatase LPIN1 (Lpin1, Q91ZP3); 1-acyl-sn-glycerol-3-phosphate acyltransferase beta (Agpat2, Q8K3K7); Glycerol-3-phosphate dehydrogenase [NAD(+)], cytoplasmic (Gpd1, P13707)

Metabolites:
Coenzyme A; DG(10:0/15:0/0:0); Decanoyl-CoA; Dihydroxyacetone phosphate; Glycerol 3-phosphate; Hydrogen Ion; Isoheneicosanoyl-CoA; LPA(10:0/0:0); NAD; NADH; PA(10:0/15:0); Pentadecanoyl-CoA; Phosphate; TG(10:0/15:0/i-21:0); Water

Description:
A triglyceride (TG, triacylglycerol, TAG, or triacylglyceride) is an ester derived from glycerol and three fatty acids. Triglycerides are the main constituents of body fat in humans and other animals, as well as vegetable fat. They are also present in the blood to enable the bidirectional transference of adipose fat and blood glucose from the liver, and are a major component of human skin oils (Wikipedia). De novo biosynthesis of triglycerides is also known as the phosphatidic acid pathway, and it is mainly associated with the liver and adipose tissue. All membrane-localized enzymes are coloured dark green in the image. First, dihydroxyacetone phosphate (or glycerone phosphate) from glycolysis is used by the cytosolic enzyme glycerol-3-phosphate dehydrogenase [NAD(+)] to synthesize sn-glycerol 3-phosphate. Second, the mitochondrial outer membrane enzyme glycerol-3-phosphate acyltransferase esterifies an acyl-group to the sn-1 position of sn-glycerol 3-phosphate to form 1-acyl-sn-glycerol 3-phosphate (lysophosphatidic acid or LPA). The next three steps are localized to the endoplasmic reticulum membrane. The enzyme 1-acyl-sn-glycerol-3-phosphate acyltransferase converts LPA into phosphatidic acid (1,2-diacyl-sn-glycerol 3-phosphate) by esterifying an acyl-group to the sn-2 position of the glycerol backbone. Next, magnesium-dependent phosphatidate phosphatase catalyzes the conversion of phosphatidic acid into diacylglycerol. Last, the enzyme diacylglycerol O-acyltransferase synthesizes triacylglycerol from diacylglycerol and a fatty acyl-CoA.

Pathway: De Novo Triacylglycerol Biosynthesis TG(10:0/15:0/i-21:0) (SMP0101322, PW102362)